Ubiquinone and other terpenoid-quinone biosynthesis in an organism or community that the file does not name
Subsystem of M_xanthus_V5_efflux_P_E_coli_1-3 (BondonMickael/M_xanthus-E_coli-Predation), a genome-scale metabolic model of an organism or community that the file does not name. It holds 15 reactions and 22 genes.
The model file names no subsystems; reactions are grouped by the subsystem or pathway that their identifiers have in BiGG, VMH, KEGG or MetaCyc, so a group may be only a fragment of its pathway.

- 2-Octaprenyl-6-methoxy-1,4-benzoquinone + S-Adenosyl-L-methionine → 2-Octaprenyl-3-methyl-6-methoxy-1,4-benzoquinone + S-Adenosyl-homocysteine + H+ in the cytosol. rxn03397_c (EC 2.1.1.201), encoded by MXAN_3525.
- 2-Octaprenyl-3-methyl-6-methoxy-1,4-benzoquinone + H+ + NADPH + O2 → 2-Octaprenyl-3-methyl-5-hydroxy-6-methoxy-1,4-benzoquinone + H2O + NADP in the cytosol. 2-Octaprenyl-3-methyl-6-methoxy-1,4-benzoquinone ,NADPH2:oxygen oxidoreductase (EC 1.14.13.-), no gene assigned.
- 2-Octaprenyl-3-methyl-5-hydroxy-6-methoxy-1,4-benzoquinone + S-Adenosyl-L-methionine → S-Adenosyl-homocysteine + H+ + Ubiquinone-8 in the cytosol. 3-demethylubiquinone-9 3-o-methyltransferase (EC 2.1.1.64), no gene assigned.
- 2-Oxoglutarate + L-Tyrosine ⇌ p-hydroxyphenylpyruvate + L-Glutamate in the cytosol. L-Tyrosine:2-oxoglutarate aminotransferase (EC 2.6.1.5, 2.6.1.1, 2.6.1.57, 2.6.1.9), encoded by (MXAN_3386 and MXAN_1407 and MXAN_1123 and MXAN_1746 and MXAN_0556 and MXAN_1600 and MXAN_0531 and MXAN_3751) or (MXAN_4038 and MXAN_4228).
- p-hydroxyphenylpyruvate + O2 → CO2 + Homogentisate in the cytosol. 4-Hydroxyphenylpyruvate:oxygen oxidoreductase (hydroxylating,decarboxylating) [c] (EC 1.13.11.27), encoded by MXAN_2786.
- ATP + CoA + Succinylbenzoate → AMP + PPi + Succinylbenzoyl-CoA in the cytosol. O-Succinylbenzoate:CoA ligase (AMP-forming) (EC 6.2.1.26), encoded by MXAN_3532.
- H+ + Succinylbenzoyl-CoA → 1,4-Dihydroxy-2-naphthoyl-CoA + H2O in the cytosol. 4-(2-carboxyphenyl)-4-oxobutanoyl-CoA dehydratase (cyclizing) [c] (EC 4.1.3.36), encoded by MXAN_3154.
- 1,4-Dihydroxy-2-naphthoyl-CoA + H2O → CoA + 1-4-Dihydroxy-2-naphthoate + H+ in the cytosol. 1,4-dihydroxy-2-naphthoyl-CoA hydrolase [c] (EC 3.1.2.28), encoded by MXAN_4991 and MXAN_6806 and MXAN_7496.
- Chorismate ⇌ Isochorismate in the cytosol. Chorismate hydroxymutase (EC 5.4.4.2, 5.4.99.6), encoded by MXAN_3527 or MXAN_3646 or (MXAN_3527 and MXAN_3646).
- 2-Oxoglutarate + H+ + Isochorismate → 2-Succinyl-5-enolpyruvyl-6-hydroxy-3-cyclohexene-1-carboxylate + CO2 in the cytosol. 2-succinyl-5-enolpyruvyl-6-hydroxy-3-cyclohexene-1-carboxylate synthase [c] (EC 2.2.1.9), encoded by MXAN_3528.
- 2-Succinyl-5-enolpyruvyl-6-hydroxy-3-cyclohexene-1-carboxylate → SHCHC + Pyruvate in the cytosol. 2-succinyl-6-hydroxy-2,4-cyclohexadiene-1-carboxylate synthase (EC 4.2.99.20), encoded by MXAN_3529.
- H2O + Succinylbenzoate ⇌ SHCHC in the cytosol. (1R,6R)-6-hydroxy-2-succinylcyclohexa-2,4-diene-1-carboxylate hydrolyase (2-succinylbenzoate-forming) [c] (EC 4.2.1.113), encoded by MXAN_3531.
- 4-Hydroxybenzoate + Farnesylfarnesylgeraniol → 3-Octaprenyl-4-hydroxybenzoate + H+ + PPi in the cytosol. all-trans-octaprenyl-diphosphate:4-hydroxybenzoate 3-octaprenyltransferase (EC 2.5.1.-, 2.5.1.39), no gene assigned.
- 3-Octaprenyl-4-hydroxybenzoate + H+ → 2-Octaprenylphenol + CO2 in the cytosol. 3-octaprenyl-4-hydroxybenzoate carboxy-lyase (EC 4.1.1.-), no gene assigned.
- 2-Octaprenyl-6-hydroxyphenol + S-Adenosyl-L-methionine → 2-Octaprenyl-6-methoxyphenol + S-Adenosyl-homocysteine + H+ in the cytosol. S-adenosyl-L-methionine:3-(all-trans-octaprenyl)benzene-1,2-diol 2-O-methyltransferase (EC 2.1.1.222), no gene assigned.

Genes: MXAN_3525, MXAN_3529, MXAN_3386, MXAN_1407, MXAN_1123, MXAN_1746, MXAN_0556, MXAN_1600, MXAN_0531, MXAN_3751, MXAN_4038, MXAN_4228, MXAN_4991, MXAN_6806, MXAN_7496, MXAN_2786, MXAN_3528, MXAN_3154, MXAN_3532, MXAN_3527, MXAN_3646, MXAN_3531